PHAs Metabolism in an organism or community that the file does not name
Subsystem of SRR9220567.asm1 (Gibbons-Lab/2021_microbiome_course_data), a genome-scale metabolic model of an organism or community that the file does not name. It holds 96 reactions and 4 genes.
The model file names no subsystems; reactions are grouped by the subsystem or pathway that their identifiers have in BiGG, VMH, KEGG or MetaCyc, so a group may be only a fragment of its pathway.

1. 3 Hydroxyacyl ACPCoA Transacylase (3HAACOAT80)
   (R)-3-Hydroxyoctanoyl-[acyl-carrier protein] + CoA <=> Acyl carrier protein + (R)-Hydroxyoctanoyl-CoA  (cytosol)

2. 3 hydroxyacyl Coa dehydratase   3R  3 hydroxyoctanoyl CoA (RECOAH3)
   (R)-Hydroxyoctanoyl-CoA <=> H2O + Trans-Oct-2-enoyl-CoA  (cytosol)
   Genes: k141_429_11

3. R hydroxy acyl CoA thioesterase  C80 (RHACOAE80)
   (R)-Hydroxyoctanoyl-CoA + H2O => 3 hydroxyoctanoic acid + CoA + H+  (cytosol)
   Genes: k141_83_78

4. R 3 Hydroxyacid Acyl CoA Synthetase  C80 (ACSPHAC80)
   3 hydroxyoctanoic acid + ATP + CoA => (R)-Hydroxyoctanoyl-CoA + AMP + Diphosphate  (cytosol)
   Genes: k141_152_158

5. 3R  3 Hydroxyacyl CoANADP oxidoreductase (RHACOAR80), EC 1.1.1.36
   3-Oxooctanoyl-CoA + H+ + NADPH <=> (R)-Hydroxyoctanoyl-CoA + NADP+  (cytosol)
   Genes: k141_524_101

6. R 3 Hydroxyacid Acyl CoA Synthetase  C40 (ACSPHAC40)
   ATP + (R)-3-Hydroxybutanoate + CoA => (R)-3-Hydroxybutyryl-CoA + AMP + Diphosphate  (cytosol)
   Genes: k141_152_158

7. 3 Hydroxy 4 Acetylthiobutanoyl CoA Hydrolase (HATBH)
   3 Hydroxy 4 acetylthiobutanyl CoA + H2O => 3 Hydroxy 4 acetylthiobutanoic acid + CoA + H+  (cytosol)
   Genes: k141_83_78

8. 3R  3 Hydroxyacyl CoANADP oxidoreductase (RHACOAR100), EC 1.1.1.36
   3-Oxodecanoyl-CoA + H+ + NADPH <=> (R)-Hydroxydecanoyl-CoA + NADP+  (cytosol)
   Genes: k141_524_101

9. 3 hydroxyacyl Coa dehydratase   3R  3 hydroxydecanoyl CoA (RECOAH4)
   (R)-Hydroxydecanoyl-CoA <=> Trans-Dec-2-enoyl-CoA + H2O  (cytosol)
   Genes: k141_429_11

10. R hydroxy acyl CoA thioesterase  C100 (RHACOAE100)
   (R)-Hydroxydecanoyl-CoA + H2O => 3 hydroxydecanoic acid + CoA + H+  (cytosol)
   Genes: k141_83_78

11. R 3 Hydroxyacid Acyl CoA Synthetase  C100 (ACSPHAC100)
   3 hydroxydecanoic acid + ATP + CoA => (R)-Hydroxydecanoyl-CoA + AMP + Diphosphate  (cytosol)
   Genes: k141_152_158

12. 3R  3 Hydroxyacyl CoANADP oxidoreductase (RHACOAR101)
   3 oxo 4Z decenoyl CoA + H+ + NADPH <=> 3 Hydroxy 4Z decenoyl CoA + NADP+  (cytosol)
   Genes: k141_524_101

13. 3 hydroxyacyl Coa dehydratase   R  3 hydroxy  4Z  decenyl CoA (RECOAH26)
   3 Hydroxy 4Z decenoyl CoA <=> 2 trans 4 cis decadienoyl CoA + H2O  (cytosol)
   Genes: k141_429_11

14. R hydroxy phenyl acyl CoA thioesterase  C101 (RHACOAEP101)
   3 Hydroxy 4Z decenoyl CoA + H2O => 3 Hydroxy 4Z decenic acid + CoA + H+  (cytosol)
   Genes: k141_83_78

15. R 3 Hydroxyacid Acyl CoA Synthetase  C101 (ACSPHAC101)
   3 Hydroxy 4Z decenic acid + ATP + CoA => 3 Hydroxy 4Z decenoyl CoA + AMP + Diphosphate  (cytosol)
   Genes: k141_152_158

16. R  Hydroxyacyl CoANADP oxidoreductase (RHACOAR120)
   3-Oxododecanoyl-CoA + H+ + NADPH <=> (R)-3-Hydroxydodecanoyl-CoA + NADP+  (cytosol)
   Genes: k141_524_101

17. 3 hydroxyacyl Coa dehydratase   3R  3 hydroxydodecanoyl CoA (RECOAH5)
   (R)-3-Hydroxydodecanoyl-CoA <=> Trans-Dodec-2-enoyl-CoA + H2O  (cytosol)
   Genes: k141_429_11

18. R hydroxy acyl CoA thioesterase  C120 (RHACOAE120)
   (R)-3-Hydroxydodecanoyl-CoA + H2O => 3 Hydroxydodecanoic acid + CoA + H+  (cytosol)
   Genes: k141_83_78

19. R 3 Hydroxyacid Acyl CoA Synthetase  C120 (ACSPHAC120)
   3 Hydroxydodecanoic acid + ATP + CoA => (R)-3-Hydroxydodecanoyl-CoA + AMP + Diphosphate  (cytosol)
   Genes: k141_152_158

20. R  Hydroxyacyl CoANADP oxidoreductase (RHACOAR121d5)
   3 oxo 5Z dodedecenyl CoA + H+ + NADPH <=> (R)-Hydroxydodecanoyl-5-en-CoA + NADP+  (cytosol)
   Genes: k141_524_101

21. 3 hydroxyacyl Coa dehydratase   3R  3 hydroxy  5Z  dodedecenyl CoA (RECOAH22)
   (R)-Hydroxydodecanoyl-5-en-CoA <=> Trans cis dodedeca 2 5 dienoyl CoA + H2O  (cytosol)
   Genes: k141_429_11

22. R hydroxy acyl CoA thioesterase  C121 (RHACOAE121)
   (R)-Hydroxydodecanoyl-5-en-CoA + H2O => 3 Hydroxydodecanoic 5 en acid + CoA + H+  (cytosol)
   Genes: k141_83_78

23. R 3 Hydroxyacid Acyl CoA Synthetase  C121 (ACSPHAC121)
   3 Hydroxydodecanoic 5 en acid + ATP + CoA => (R)-Hydroxydodecanoyl-5-en-CoA + AMP + Diphosphate  (cytosol)
   Genes: k141_152_158

24. R  Hydroxyacyl CoANADP oxidoreductase (RHACOAR121d6)
   3 oxo 6Z dodedecenyl CoA + H+ + NADPH <=> 3 hydroxy 6Z dodedecenyl CoA + NADP+  (cytosol)
   Genes: k141_524_101

25. 3 hydroxyacyl Coa dehydratase   R  3 hydroxy  6Z  dodedecenyl CoA (RECOAH25)
   3 hydroxy 6Z dodedecenyl CoA <=> Trans cis dodedec 2 6 dienoyl CoA + H2O  (cytosol)
   Genes: k141_429_11

26. R hydroxy acyl CoA thioesterase  C121d6 (RHACOAE121d6)
   3 hydroxy 6Z dodedecenyl CoA + H2O => 3 Hydroxydodecanoic 6 en acid + CoA + H+  (cytosol)
   Genes: k141_83_78

27. R 3 Hydroxyacid Acyl CoA Synthetase  C121d6 (ACSPHAC121d6)
   3 Hydroxydodecanoic 6 en acid + ATP + CoA => 3 hydroxy 6Z dodedecenyl CoA + AMP + Diphosphate  (cytosol)
   Genes: k141_152_158

28. 3R  3 Hydroxyacyl CoANADP oxidoreductase (RHACOAR140), EC 1.1.1.36
   3-Oxotetradecanoyl-CoA + H+ + NADPH <=> (R)-3-hydroxytetradecanoyl-coa + NADP+  (cytosol)
   Genes: k141_524_101

29. 3 hydroxyacyl Coa dehydratase   3R  3 hydroxytetradecanoyl CoA (RECOAH6)
   (R)-3-hydroxytetradecanoyl-coa <=> H2O + Trans-Tetradec-2-enoyl-CoA  (cytosol)
   Genes: k141_429_11

30. R hydroxy acyl CoA thioesterase  C140 (RHACOAE140)
   (R)-3-hydroxytetradecanoyl-coa + H2O => 3 Hydroxytetradecanoic acid + CoA + H+  (cytosol)
   Genes: k141_83_78

31. R 3 Hydroxyacid Acyl CoA Synthetase  C140 (ACSPHAC140)
   3 Hydroxytetradecanoic acid + ATP + CoA => (R)-3-hydroxytetradecanoyl-coa + AMP + Diphosphate  (cytosol)
   Genes: k141_152_158

32. R  Hydroxyacyl CoANADP oxidoreductase (RHACOAR141d5)
   3 oxo 5Z tetradecenyl CoA + H+ + NADPH <=> 3 hydroxy 5Z tetradecenyl CoA + NADP+  (cytosol)
   Genes: k141_524_101

33. 3 hydroxyacyl Coa dehydratase   3R  3 hydroxy  5Z  tetradecenyl CoA (RECOAH23)
   3 hydroxy 5Z tetradecenyl CoA <=> H2O + Trans cis tetradeca 2 5 dienoyl CoA  (cytosol)
   Genes: k141_429_11

34. R hydroxy acyl CoA thioesterase  C141 (RHACOAE141d5)
   3 hydroxy 5Z tetradecenyl CoA + H2O => 3 hydroxy 5Z tetradecenic acid + CoA + H+  (cytosol)
   Genes: k141_83_78

35. R 3 Hydroxyacid Acyl CoA Synthetase  C141 (ACSPHAC141d5)
   3 hydroxy 5Z tetradecenic acid + ATP + CoA => 3 hydroxy 5Z tetradecenyl CoA + AMP + Diphosphate  (cytosol)
   Genes: k141_152_158

36. R  Hydroxyacyl CoANADP oxidoreductase (RHACOAR141d7)
   3 oxo 7Z tetradecenyl CoA + H+ + NADPH <=> (R)-3-hydroxy-cis-myristol-7-eoyl-CoA + NADP+  (cytosol)
   Genes: k141_524_101

37. 3 hydroxyacyl Coa dehydratase   3R  3 hydroxy  7Z  tetradecenyl CoA (RECOAH21)
   (R)-3-hydroxy-cis-myristol-7-eoyl-CoA <=> H2O + Trans cis tetradeca 2 7 dienoyl CoA  (cytosol)
   Genes: k141_429_11

38. R hydroxy acyl CoA thioesterase  C141 (RHACOAE141)
   (R)-3-hydroxy-cis-myristol-7-eoyl-CoA + H2O => 3 hydroxy cis myristol 7 en + CoA + H+  (cytosol)
   Genes: k141_83_78

39. R 3 Hydroxyacid Acyl CoA Synthetase  C141 (ACSPHAC141)
   3 hydroxy cis myristol 7 en + ATP + CoA => (R)-3-hydroxy-cis-myristol-7-eoyl-CoA + AMP + Diphosphate  (cytosol)
   Genes: k141_152_158

40. R  Hydroxyacyl CoANADP oxidoreductase (RHACOAR142)
   3 oxo 5Z 8Z tetradec dienyl CoA + H+ + NADPH <=> 3 hydroxy 5Z 8Z tetradecedienyl CoA + NADP+  (cytosol)
   Genes: k141_524_101

41. 3 hydroxyacyl Coa dehydratase   3R  3 hydroxy 5Z 8Z  tetradecedienyl CoA (RECOAH24)
   3 hydroxy 5Z 8Z tetradecedienyl CoA <=> H2O + Trans cis cis tetradec 2 5 8 trienoyl CoA  (cytosol)
   Genes: k141_429_11

42. R hydroxy acyl CoA thioesterase  C142 (RHACOAE142)
   3 hydroxy 5Z 8Z tetradecedienyl CoA + H2O => 3 hydroxy 5Z 8Z tetradecedienic acid + CoA + H+  (cytosol)
   Genes: k141_83_78

43. R 3 Hydroxyacid Acyl CoA Synthetase  C142 (ACSPHAC142)
   3 hydroxy 5Z 8Z tetradecedienic acid + ATP + CoA => 3 hydroxy 5Z 8Z tetradecedienyl CoA + AMP + Diphosphate  (cytosol)
   Genes: k141_152_158

44. 3R  3 Hydroxyacyl CoANADP oxidoreductase (RHACOAR60), EC 1.1.1.36
   3-Oxohexanoyl-CoA + H+ + NADPH <=> (R)-Hydroxyhexanoyl-CoA + NADP+  (cytosol)
   Genes: k141_524_101

45. 3 hydroxyacyl Coa dehydratase   3R  3 hydroxyhexanoyl CoA (RECOAH2)
   (R)-Hydroxyhexanoyl-CoA <=> H2O + Trans-Hex-2-enoyl-CoA  (cytosol)
   Genes: k141_429_11

46. R hydroxy acyl CoA thioesterase  C60 (RHACOAE60)
   (R)-Hydroxyhexanoyl-CoA + H2O => 3 hydroxyhexanoic acid + CoA + H+  (cytosol)
   Genes: k141_83_78

47. R 3 Hydroxyacid Acyl CoA Synthetase  C60 (ACSPHAC60)
   3 hydroxyhexanoic acid + ATP + CoA => (R)-Hydroxyhexanoyl-CoA + AMP + Diphosphate  (cytosol)
   Genes: k141_152_158

48. 3R  3 Hydroxyacyl CoANADP oxidoreductase (RHACOAR70)
   3 oxoheptanoyl CoA + H+ + NADPH <=> 3 Hydroxyheptanoyl CoA + NADP+  (cytosol)
   Genes: k141_524_101

49. 3 hydroxyacyl Coa dehydratase   3R  3 hydroxyheptanoyl CoA (RECOAH9)
   3 Hydroxyheptanoyl CoA <=> H2O + Hep 2 enoyl CoA  (cytosol)
   Genes: k141_429_11

50. R hydroxy acyl CoA thioesterase  C70 (RHACOAE70)
   3 Hydroxyheptanoyl CoA + H2O => 3 hydroxyheptanoic acid + CoA + H+  (cytosol)
   Genes: k141_83_78

51. R 3 Hydroxyacid Acyl CoA Synthetase  C70 (ACSPHAC70)
   3 hydroxyheptanoic acid + ATP + CoA => 3 Hydroxyheptanoyl CoA + AMP + Diphosphate  (cytosol)
   Genes: k141_152_158

52. 3R  3 Hydroxyacyl CoANADP oxidoreductase (RHACOAR90)
   3 Oxononanoyl CoA + H+ + NADPH <=> 3 Hydroxynonanoyl CoA + NADP+  (cytosol)
   Genes: k141_524_101

53. 3 hydroxyacyl Coa dehydratase   3R  3 hydroxynonanoyl CoA (RECOAH10)
   3 Hydroxynonanoyl CoA <=> H2O + Nona 2 enoyl CoA  (cytosol)
   Genes: k141_429_11

54. R hydroxy acyl CoA thioesterase  C90 (RHACOAE90)
   3 Hydroxynonanoyl CoA + H2O => 3 hydroxynonanoic acid + CoA + H+  (cytosol)
   Genes: k141_83_78

55. R 3 Hydroxyacid Acyl CoA Synthetase  C90 (ACSPHAC90)
   3 hydroxynonanoic acid + ATP + CoA => 3 Hydroxynonanoyl CoA + AMP + Diphosphate  (cytosol)
   Genes: k141_152_158

56. R  Hydroxyacyl CoANADP oxidoreductase (RHACOARP100)
   3 Oxophenyldecanoyl CoA + H+ + NADPH <=> 3 Hydroxyphenyldecanoyl CoA + NADP+  (cytosol)
   Genes: k141_524_101

57. 3 hydroxyacyl Coa dehydratase   3R  3 hydroxyphenyldecanoyl CoA (RECOAH11)
   3 Hydroxyphenyldecanoyl CoA <=> H2O + Phenyl deca 2 enoyl CoA  (cytosol)
   Genes: k141_429_11

58. R hydroxy phenyl acyl CoA thioesterase  Phenyl C100 (RHACOAEP100)
   3 Hydroxyphenyldecanoyl CoA + H2O => 3 Hydroxy 10 phenyldecanoic acid + CoA + H+  (cytosol)
   Genes: k141_83_78

59. R 3 Hydroxyacid Acyl CoA Synthetase  Phenyl C100 (ACSPHACP100)
   3 Hydroxy 10 phenyldecanoic acid + ATP + CoA => 3 Hydroxyphenyldecanoyl CoA + AMP + Diphosphate  (cytosol)
   Genes: k141_152_158

60. R  Hydroxyacyl CoANADP oxidoreductase (RHACOARP40)
   3 Oxophenylbutanoyl CoA + H+ + NADPH <=> 3 Hydroxyphenylbutanoyl CoA + NADP+  (cytosol)
   Genes: k141_524_101

61. 3 hydroxyacyl Coa dehydratase   3R  3 hydroxyphenylbutanoyl CoA (RECOAH17)
   3 Hydroxyphenylbutanoyl CoA <=> H2O + 4 Phenyl but 2 enoyl CoA  (cytosol)
   Genes: k141_429_11

62. R hydroxy phenyl acyl CoA thioesterase  Phenyl C40 (RHACOAEP40)
   3 Hydroxyphenylbutanoyl CoA + H2O => 3 Hydroxyphenylbutanoic acid + CoA + H+  (cytosol)
   Genes: k141_83_78

63. R 3 Hydroxyacid Acyl CoA Synthetase  Phenyl C40 (ACSPHACP40)
   3 Hydroxyphenylbutanoic acid + ATP + CoA => 3 Hydroxyphenylbutanoyl CoA + AMP + Diphosphate  (cytosol)
   Genes: k141_152_158

64. R  Hydroxyacyl CoANADP oxidoreductase (RHACOARP50)
   3 Oxophenylpentanoyl CoA + H+ + NADPH <=> 3 Hydroxyphenylpentanoyl CoA + NADP+  (cytosol)
   Genes: k141_524_101

65. 3 hydroxyacyl Coa dehydratase   3R  3 hydroxyphenylpentanoyl CoA (RECOAH16)
   3 Hydroxyphenylpentanoyl CoA <=> H2O + Phenyl pent 2 enoyl CoA  (cytosol)
   Genes: k141_429_11

66. R hydroxy phenyl acyl CoA thioesterase  Phenyl C50 (RHACOAEP50)
   3 Hydroxyphenylpentanoyl CoA + H2O => 3 Hydroxy 5 phenylpentanoic acic + CoA + H+  (cytosol)
   Genes: k141_83_78

67. R 3 Hydroxyacid Acyl CoA Synthetase  Phenyl C50 (ACSPHACP50)
   3 Hydroxy 5 phenylpentanoic acic + ATP + CoA => 3 Hydroxyphenylpentanoyl CoA + AMP + Diphosphate  (cytosol)
   Genes: k141_152_158

68. R  Hydroxyacyl CoANADP oxidoreductase (RHACOARP60)
   3 Oxophenylhexanoyl CoA + H+ + NADPH <=> 3 Hydroxyphenylhexanoyl CoA + NADP+  (cytosol)
   Genes: k141_524_101

69. 3 hydroxyacyl Coa dehydratase   3R  3 hydroxyphenylhexanoyl CoA (RECOAH15)
   3 Hydroxyphenylhexanoyl CoA <=> H2O + Phenyl hexa 2 enoyl CoA  (cytosol)
   Genes: k141_429_11

70. R hydroxy phenyl acyl CoA thioesterase  Phenyl C60 (RHACOAEP60)
   3 Hydroxyphenylhexanoyl CoA + H2O => 3 Hydroxy 6 phenylhexanoic acid + CoA + H+  (cytosol)
   Genes: k141_83_78

71. R 3 Hydroxyacid Acyl CoA Synthetase  Phenyl C60 (ACSPHACP60)
   3 Hydroxy 6 phenylhexanoic acid + ATP + CoA => 3 Hydroxyphenylhexanoyl CoA + AMP + Diphosphate  (cytosol)
   Genes: k141_152_158

72. R  Hydroxyacyl CoANADP oxidoreductase (RHACOARP70)
   3 Oxophenylheptanoyl CoA + H+ + NADPH <=> 3 Hydroxyphenylheptanoyl CoA + NADP+  (cytosol)
   Genes: k141_524_101

73. 3 hydroxyacyl Coa dehydratase   3R  3 hydroxyphenylheptanoyl CoA (RECOAH14)
   3 Hydroxyphenylheptanoyl CoA <=> H2O + Phenyl hepta 2 enoyl CoA  (cytosol)
   Genes: k141_429_11

74. R hydroxy phenyl acyl CoA thioesterase  Phenyl C70 (RHACOAEP70)
   3 Hydroxyphenylheptanoyl CoA + H2O => 3 Hydroxy 7 phenylheptanoic acid + CoA + H+  (cytosol)
   Genes: k141_83_78

75. R 3 Hydroxyacid Acyl CoA Synthetase  Phenyl C70 (ACSPHACP70)
   3 Hydroxy 7 phenylheptanoic acid + ATP + CoA => 3 Hydroxyphenylheptanoyl CoA + AMP + Diphosphate  (cytosol)
   Genes: k141_152_158

76. R  Hydroxyacyl CoANADP oxidoreductase (RHACOARP80)
   3 Oxophenyloctanoyl CoA + H+ + NADPH <=> 3 Hydroxyphenyloctanoyl CoA + NADP+  (cytosol)
   Genes: k141_524_101

77. 3 hydroxyacyl Coa dehydratase   3R  3 hydroxyphenyloctanoyl CoA (RECOAH13)
   3 Hydroxyphenyloctanoyl CoA <=> H2O + Phenyl octa 2 enoyl CoA  (cytosol)
   Genes: k141_429_11

78. R hydroxy phenyl acyl CoA thioesterase  Phenyl C80 (RHACOAEP80)
   3 Hydroxyphenyloctanoyl CoA + H2O => 3 Hydroxy 8 phenyloctanoic acid + CoA + H+  (cytosol)
   Genes: k141_83_78

79. R 3 Hydroxyacid Acyl CoA Synthetase  Phenyl C80 (ACSPHACP80)
   3 Hydroxy 8 phenyloctanoic acid + ATP + CoA => 3 Hydroxyphenyloctanoyl CoA + AMP + Diphosphate  (cytosol)
   Genes: k141_152_158

80. R  Hydroxyacyl CoANADP oxidoreductase (RHACOARP90)
   3 Oxophenylnonanoyl CoA + H+ + NADPH <=> 3 Hydroxyphenylnonanoyl CoA + NADP+  (cytosol)
   Genes: k141_524_101

81. 3 hydroxyacyl Coa dehydratase   3R  3 hydroxyphenylnonanoyl CoA (RECOAH12)
   3 Hydroxyphenylnonanoyl CoA <=> H2O + Phenyl nona 2 enoyl CoA  (cytosol)
   Genes: k141_429_11

82. R hydroxy phenyl acyl CoA thioesterase  Phenyl C90 (RHACOAEP90)
   3 Hydroxyphenylnonanoyl CoA + H2O => 3 Hydroxy 9 phenylnonanoic acid + CoA + H+  (cytosol)
   Genes: k141_83_78

83. R 3 Hydroxyacid Acyl CoA Synthetase  Phenyl C90 (ACSPHACP90)
   3 Hydroxy 9 phenylnonanoic acid + ATP + CoA => 3 Hydroxyphenylnonanoyl CoA + AMP + Diphosphate  (cytosol)
   Genes: k141_152_158

84. R  Hydroxyacyl CoANADP oxidoreductase (RHACOART60)
   3 Oxo 6 acetylthiohexanoyl CoA + H+ + NADPH <=> 3 Hydroxy 6 acetylthiohexanoyl CoA + NADP+  (cytosol)
   Genes: k141_524_101

85. 3 hydroxyacyl Coa dehydratase   3R  3 hydroxy 6 acetylthiohexanoyl CoA (RECOAH19)
   3 Hydroxy 6 acetylthiohexanoyl CoA <=> 6 acetylthiohex 2 enoyl CoA + H2O  (cytosol)
   Genes: k141_429_11

86. R hydroxy acetylthio acyl CoA thioesterase  Acetylthio C60 (RHACOAET60)
   3 Hydroxy 6 acetylthiohexanoyl CoA + H2O => 3 Hydroxy 6acetylthiohexanoic acid + CoA + H+  (cytosol)
   Genes: k141_83_78

87. R 3 Hydroxyacid Acyl CoA Synthetase  Acetylthio C60 (ACSPHACT60)
   3 Hydroxy 6acetylthiohexanoic acid + ATP + CoA => 3 Hydroxy 6 acetylthiohexanoyl CoA + AMP + Diphosphate  (cytosol)
   Genes: k141_152_158

88. R 3 Hydroxyacid Acyl CoA Synthetase  C160 (ACSPHAC160)
   3 Hydroxyhexadecanoic acid + ATP + CoA => 3 Hydroxyhexadecanoyl CoA + AMP + Diphosphate  (cytosol)
   Genes: k141_152_158

89. 3 hydroxyacyl Coa dehydratase   3R  3 hydroxyhexadecanoyl CoA (RECOAH7)
   3 Hydroxyhexadecanoyl CoA <=> H2O + Trans-Hexadec-2-enoyl-CoA  (cytosol)
   Genes: k141_429_11

90. R hydroxy acyl CoA thioesterase  C160 (RHACOAE160)
   3 Hydroxyhexadecanoyl CoA + H2O => 3 Hydroxyhexadecanoic acid + CoA + H+  (cytosol)
   Genes: k141_83_78

91. R 3 Hydroxyacid Acyl CoA Synthetase  C50 (ACSPHAC50)
   3 Hydroxypentanoic acid + ATP + CoA => 3 Hydroxpypentoyl CoA + AMP + Diphosphate  (cytosol)
   Genes: k141_152_158

92. 3 hydroxyacyl Coa dehydratase   3R  3 hydroxypentanoyl CoA (RECOAH8)
   3 Hydroxpypentoyl CoA <=> H2O + Pent-2-enoyl-CoA  (cytosol)
   Genes: k141_429_11

93. R hydroxy acyl CoA thioesterase  C50 (RHACOAE50)
   3 Hydroxpypentoyl CoA + H2O => 3 Hydroxypentanoic acid + CoA + H+  (cytosol)
   Genes: k141_83_78

94. R 3 Hydroxyacid Acyl CoA Synthetase  Acetylthio C40 (ACSPHACT40)
   3 Hydroxy 4 acetylthiobutanoic acid + ATP + CoA => 3 Hydroxy 4 acetylthiobutanyl CoA + AMP + Diphosphate  (cytosol)
   Genes: k141_152_158

95. 3 hydroxyacyl Coa dehydratase   3R  3 hydroxy 4 acetylthiobutanoyl CoA (RECOAH20)
   3 Hydroxy 4 acetylthiobutanyl CoA <=> 4 acetylthiobut 2 enoyl CoA + H2O  (cytosol)
   Genes: k141_429_11

96. R hydroxy acetylthio acyl CoA thioesterase  Acetylthio C40 (RHACOAET40)
   3 Hydroxy 4 acetylthiobutanyl CoA + H2O => 3 Hydroxy 4 acetylthiobutanoic acid + CoA + H+  (cytosol)
   Genes: k141_83_78

Genes: k141_152_158, k141_83_78, k141_429_11, k141_524_101